Prevotella melaninogenica ATCC 25845 (cgj-tang/MAMBO_MCMC_run): Glycine and Serine Metabolism
Organism: Prevotella melaninogenica ATCC 25845
6 reactions and 8 genes.
The model file names no subsystems; reactions are grouped by the subsystem or pathway that their identifiers have in BiGG, VMH, KEGG or MetaCyc, so a group may be only a fragment of its pathway.

1. glycerate kinase, EC 2.7.1.31
   ATP + D-glycerate => D-Glycerate 2-phosphate + ADP + H+  (cytosol)
   Genes: g.2241.peg.563

2. phosphoserine transaminase, EC 2.6.1.52
   3-phosphonatooxypyruvate(3-) + L-glutamate(1-) => 2-Oxoglutarate + O-Phospho-L-serine  (cytosol)
   Genes: 553174.3.peg.548

3. phosphoserine phosphatase (L-serine), EC 3.1.3.3
   H2O + O-Phospho-L-serine => phosphate + L-serine  (cytosol)
   Genes: 553174.3.peg.1867 or 553174.3.peg.2277

4. glycine hydroxymethyltransferase, reversible, EC 2.1.2.1
   L-serine + 5,6,7,8-Tetrahydrofolate <=> Glycine + H2O + 5,10-Methylenetetrahydrofolate  (cytosol)
   Genes: 553174.3.peg.1852

5. glycine C-acetyltransferase, EC 2.3.1.29
   Acetyl-CoA + Glycine <=> L-2-amino-3-oxobutanoic acid + CoA  (cytosol)
   Genes: 553174.3.peg.1094 or 553174.3.peg.388

6. L-threonine dehydrogenase, EC 1.1.1.103
   NAD+ + L-threonine => L-2-amino-3-oxobutanoic acid + H+ + NADH  (cytosol)
   Genes: 553174.3.peg.387

Genes: 553174.3.peg.1852, 553174.3.peg.1094, 553174.3.peg.388, g.2241.peg.563, 553174.3.peg.548, 553174.3.peg.1867, 553174.3.peg.2277, 553174.3.peg.387